Pathway: Base excision repair - Methanosarcina mazei S-6
KEGG pathway mmj03410
Organism: Methanosarcina mazei S-6 (Prokaryotes > Archaea > Methanobacteriota > Methanosarcina)
Derived from the reference map by orthology, which does not show that the pathway is active here.
Class: Genetic Information Processing > Replication and repair

[Genes]
  MSMAS_0833: 8-oxoguanine DNA glycosylase [K03660; EC 3.2.2.-, 4.2.99.18]
  MSMAS_0036: Endonuclease III [K10773; EC 3.2.2.-, 4.2.99.18]
  MSMAS_0409: Endonuclease III [K10773; EC 3.2.2.-, 4.2.99.18]
  MSMAS_1023: A/G-specific adenine glycosylase [K03575; EC 3.2.2.31]
  MSMAS_3265: DNA polymerase sliding clamp protein PCNA [K04802]
  MSMAS_0399: Flap structure-specific endonuclease [K04799; EC 3.1.-.-]
  MSMAS_1993: ATP-dependent DNA ligase [K10747; EC 6.5.1.1, 6.5.1.6, 6.5.1.7]
  MSMAS_0819: Uracil-DNA glycosylase, family 4 [K21929; EC 3.2.2.27]
  MSMAS_1535: Exodeoxyribonuclease III [K01142; EC 3.1.11.2]
  MSMAS_0844: Endonuclease IV [K01151; EC 3.1.21.2]
  MSMAS_1087: Single-stranded-DNA-specific exonuclease RecJ [K07462; EC 3.1.-.-]
  MSMAS_1991: Phosphoesterase [K07462; EC 3.1.-.-]
  MSMAS_2711: Single-stranded-DNA-specific exonuclease RecJ [K07462; EC 3.1.-.-]
